superpathway of chorismate metabolism in Psychrobacter sp.
Subsystem of Psychrobacter_sp__S7_bc06__testmultiplegenomes_RAST_fbamodel_SEED_model (TheMEMOLab/SalmonMicrobialGenomeAtlas_SMGA), a genome-scale metabolic model of Psychrobacter sp.. It holds 4 reactions and 3 genes.
The model file names no subsystems; reactions are grouped by the subsystem or pathway that their identifiers have in BiGG, VMH, KEGG or MetaCyc, so a group may be only a fragment of its pathway.

reaction | equation | compartment | EC | gene rule | PMID
5 demethylubiquinone 8 methyltransferase | S-Adenosyl-L-methionine + 2-Octaprenyl-3-methyl-5-hydroxy-6-methoxy-1,4-benzoquinol <=> S-Adenosyl-homocysteine + H+ + Ubiquinol-8 | cytosol_0 | 2.1.1.64 | Psychrobacter_sp._S7_bc06__testmultiplegenomes.RAST.CDS.119 | -
2-Octaprenyl-6-methoxy-benzoquinol methylase | S-Adenosyl-L-methionine + 2-Octaprenyl-6-methoxy-1,4-benzoquinol <=> S-Adenosyl-homocysteine + H+ + 2-Octaprenyl3-methyl-6-methoxy- 1,4-benzoquinol | cytosol_0 | 2.1.1.201 | Psychrobacter_sp._S7_bc06__testmultiplegenomes.RAST.CDS.1796 | -
GTP 7,8-8,9-dihydrolase | H2O + GTP => Formate + H+ + 7,8-Dihydroneopterin 3'-triphosphate | cytosol_0 | 3.5.4.16 | Psychrobacter_sp._S7_bc06__testmultiplegenomes.RAST.CDS.1362 | -
1,4-dihydroxy-2-naphthoate octaprenyltransferase | Farnesylfarnesylgeraniol + 1-4-Dihydroxy-2-naphthoate => CO2 + PPi + 2-Demethylmenaquinol 8 | cytosol_0 | 2.5.1.74 | unknown gene | -

Genes: Psychrobacter_sp._S7_bc06__testmultiplegenomes.RAST.CDS.119, Psychrobacter_sp._S7_bc06__testmultiplegenomes.RAST.CDS.1362, Psychrobacter_sp._S7_bc06__testmultiplegenomes.RAST.CDS.1796